reconC (resendislab/Modeling_Heterogeneity_Cancer_Metabolism_MICOM): Nucleotide interconversion
Organism: Homo sapiens
24 reactions and 24 genes.

reaction | equation | compartment | EC | gene rule | PMID
ADK1m: adenylate kinase, mitochondrial | ATP(4-) + AMP(2-) <-> 2 ADP(3-) | mitochondrion | 2.7.4.3 | AK2 [HGNC:362] or AK4 [HGNC:363] | 11485571, 195572, 8843353, 9434148
ADK3m: adentylate kinase (GTP) | AMP(2-) + GTP(4-) <-> ADP(3-) + GDP(3-) | mitochondrion | 2.7.4.10, 2.7.4.4 | AK3 [HGNC:17376] | 11485571
NDPK6m: nucleoside-diphosphate kinase (ATP:dUDP), mitochondrial | ATP(4-) + dUDP(3-) <-> ADP(3-) + dUTP | mitochondrion | 2.7.4.6 | NME6 [HGNC:20567] or NME4 [HGNC:7852] | 9099850
URIDK2m: uridylate kinase (dUMP), mitochondrial | ATP(4-) + dUMP(2-) <-> ADP(3-) + dUDP(3-) | mitochondrion | 2.7.4.13, 2.7.4.4, 2.7.4.9 | DTYMK [HGNC:3061] | 17999954
DGK1: deoxyguanylate kinase (dGMP:ATP) | ATP(4-) + dGMP(2-) <-> ADP(3-) + dGDP(2-) | cytoplasm | 2.7.4.12, 2.7.4.13, 2.7.4.8 | GUK1 [HGNC:4693] | -
ADK3: adentylate kinase (GTP) | AMP(2-) + GTP(4-) <-> ADP(3-) + GDP(3-) | cytoplasm | 2.7.4.10, 2.7.4.4 | AK5 [HGNC:365] | 9434148
GK1: guanylate kinase (GMP:ATP) | ATP(4-) + GMP(2-) <-> ADP(3-) + GDP(3-) | cytoplasm | 2.7.4.8 | GUK1 [HGNC:4693] | -
RNDR1: ribonucleoside-diphosphate reductase (ADP) | ADP(3-) + thioredoxin -> H2O + dADP(3-) + thioredoxin disulfide | cytoplasm | 1.7.14.1 | (RRM1 [HGNC:10451] and RRM2 [HGNC:10452]) or RRM2B [HGNC:17296] | 14729598
TRDR: thioredoxin reductase (NADPH) | H+ + NADPH(4-) + thioredoxin disulfide -> NADP(3-) + thioredoxin | cytoplasm | 1.8.1.9 | TXNRD1 [HGNC:12437] | 8577704, 8999974
RNDR4: ribonucleoside-diphosphate reductase (UDP) | UDP(3-) + thioredoxin -> H2O + dUDP(3-) + thioredoxin disulfide | cytoplasm | 1.7.14.1 | (RRM1 [HGNC:10451] and RRM2 [HGNC:10452]) or RRM2B [HGNC:17296] | 14729598
r0472: 2-Deoxyadenosine 5-diphosphate:oxidized-thioredoxin 2-oxidoreductase Purine metabolism EC:1.17.4.1 | H2O + dGTP + thioredoxin disulfide <-> GTP(4-) + thioredoxin | cytoplasm | 1.17.4.1 | RRM1 [HGNC:10451] and RRM2 [HGNC:10452] and RRM2B [HGNC:17296] | 6121703, 8074691
ADSS: adenylosuccinate synthase | L-aspartate(1-) + GTP(4-) + IMP(2-) -> 2 H+ + phosphate + GDP(3-) + N(6)-(1,2-dicarboxylatoethyl)-AMP(4-) | cytoplasm | 6.3.4.4 | ADSS1 [HGNC:20093] or ADSS2 [HGNC:292] | 1592113
ADSL1: adenylosuccinate lyase | N(6)-(1,2-dicarboxylatoethyl)-AMP(4-) -> AMP(2-) + fumarate(2-) | cytoplasm | 4.3.2.2 | ADSL [HGNC:291] | 1302001, 2004782
AMPDA: Adenosine monophosphate deaminase | H2O + H+ + AMP(2-) -> ammonium + IMP(2-) | cytoplasm | 3.5.4.6 | AMPD1 [HGNC:468] or AMPD2 [HGNC:469] or AMPD3 [HGNC:470] | 1400401, 2345176
IMPD: IMP dehydrogenase | H2O + NAD(1-) + IMP(2-) -> H+ + NADH(2-) + 5'-xanthylate(2-) | cytoplasm | 1.1.1.205 | IMPDH1 [HGNC:6052] or IMPDH2 [HGNC:6053] | 16464785
UMPK4: UMP kinase (GTP) | GTP(4-) + UMP(2-) <-> UDP(3-) + GDP(3-) | cytoplasm | 2.7.4.14 | CMPK1 [HGNC:18170] | 10462544, 11912132
UMPK: UMP kinase | ATP(4-) + UMP(2-) <-> ADP(3-) + UDP(3-) | cytoplasm | 2.7.4.14, 2.7.4.22, 2.7.4.4 | CMPK1 [HGNC:18170] | -
r0474: 2-Deoxyadenosine 5-diphosphate:oxidized-thioredoxin 2-oxidoreductase Purine metabolism EC:1.17.4.1 | H2O + dCTP + thioredoxin disulfide <-> CTP(4-) + thioredoxin | cytoplasm | 1.17.4.1 | RRM1 [HGNC:10451] and RRM2 [HGNC:10452] and RRM2B [HGNC:17296] | 6121703, 8074691
r0475: 2-Deoxyadenosine 5-diphosphate:oxidized-thioredoxin 2-oxidoreductase Purine metabolism EC:1.17.4.1 | H2O + dUTP + thioredoxin disulfide <-> UTP(4-) + thioredoxin | cytoplasm | 1.17.4.1 | RRM1 [HGNC:10451] and RRM2 [HGNC:10452] and RRM2B [HGNC:17296] | 6121703, 8074691
CTPS1: CTP synthase (NH3) | ammonium + ATP(4-) + UTP(4-) -> ADP(3-) + 2 H+ + phosphate + CTP(4-) | cytoplasm | 6.3.4.2 | CTPS1 [HGNC:2519] or CTPS2 [HGNC:2520] | -
TMDS: thymidylate synthase | dUMP(2-) + (6R)-5,10-methylenetetrahydrofolate(2-) -> dihydrofolate(2-) + dTMP(2-) | cytoplasm | 2.1.1.45 | TYMS [HGNC:12441] | 14967037, 2243092
DTMPK: dTMP kinase | ATP(4-) + dTMP(2-) -> ADP(3-) + dTDP(3-) | cytoplasm | 2.7.4.12, 2.7.4.13, 2.7.4.9 | DTYMK [HGNC:3061] | -
DGK2m: deoxyguanylate kinase (dGMP:dATP) (mitochondrial) | dATP(4-) + dGMP(2-) <-> dADP(3-) + dGDP(2-) | mitochondrion | 2.7.4.8 | - | -
NDPK8m: nucleoside-diphosphate kinase (ATP:dADP), mitochondrial | ATP(4-) + dADP(3-) -> ADP(3-) + dATP(4-) | mitochondrion | 2.7.4.6 | NME6 [HGNC:20567] or NME4 [HGNC:7852] | 9099850

Genes: AK2, AK4, AK5, AK3, ADSL, ADSS1, ADSS2, AMPD1, AMPD2, AMPD3, CTPS1, CTPS2, GUK1, DTYMK, IMPDH1, IMPDH2, NME6, NME4, RRM1, RRM2, RRM2B, TYMS, TXNRD1, CMPK1